AGORA2 Streptococcus agalactiae MRI Z1 215: Alanine and aspartate metabolism
Organism: Streptococcus agalactiae MRI Z1 215
8 reactions and 8 genes.

1. Alanine Racemase, EC 5.1.1.1
   L-alanine <-> D-alanine  (cytosol)
   Genes: 1154878.3.822.peg

2. D-alanine--D-alanine ligase (EC 6.3.2.4)
   2 D-alanine + ATP -> ADP + D-Alanyl-D-alanine + H+ + phosphate  (cytosol)

3. N-Acetyl-L-Aspartate Amidohydrolase, EC 3.5.1.15
   N-acetyl-L-aspartate(2-) + H2O -> Acetate + L-aspartate  (cytosol)
   Genes: SAG0163_RS116405

4. argininosuccinate synthase, reversible, EC 6.3.4.5
   L-aspartate + ATP + L-citrulline <-> AMP + N(omega)-(L-Arginino)succinate + H+ + Diphosphate  (cytosol)
   Genes: 1154878.3.236_23.peg

5. Argininosuccinate Lyase, EC 4.3.2.1
   N(omega)-(L-Arginino)succinate <-> L-arginine + Fumarate  (cytosol)
   Genes: 1154878.3.235_26.peg or 1154878.3.301_25.peg

6. asparagine synthetase, EC 6.3.1.1
   L-aspartate + ATP + Ammonium -> AMP + L-asparagine + H+ + Diphosphate  (cytosol)
   Genes: 1154878.3.1485.peg

7. L-Asparagine Amidohydrolase / Cyanoamino Acid Metabolism / Nitrogen Metabolism Ec:3.5.1.1 Ec:3.5.1.38
   L-asparagine + H2O -> L-aspartate + Ammonium  (cytosol)
   Genes: 1154878.3.1042_15.peg

8. Aspartate Transaminase, EC 2.6.1.1
   2-Oxoglutarate + L-aspartate <-> L-glutamate + Oxaloacetate  (cytosol)
   Genes: 1154878.3.1561.peg